Murein Recycling in an organism or community that the file does not name
Subsystem of E. coli iJR904 (bioasp/meneco-pp), a genome-scale metabolic model of an organism or community that the file does not name. It holds 29 reactions.
The model file names no subsystems; reactions are grouped by the subsystem or pathway that their identifiers have in BiGG, VMH, KEGG or MetaCyc, so a group may be only a fragment of its pathway.

reaction | equation | compartment | EC | gene rule | PMID
LADGMDH: L-alanyl-gamma-D-glutamyl-meso-diaminopimelate hydrolase | L-alanine-D-glutamate-meso-2,6-diaminoheptanedioate + H2O -> L-alanine-D-glutamate + Meso-2,6-Diaminoheptanedioate | cytosol | - | - | -
ALAGLUE: L-alanyl-gamma-glutamate epimerase | L-alanine-D-glutamate <-> L-alanine-L-glutamate | cytosol | 5.1.1.20 | - | -
LALGP: L-alanyl-gamma-L-glutamate peptidase | L-alanine-L-glutamate + H2O -> glu-L + ala-L | cytosol | 3.4.13.18 | - | -
MDDEP2pp: Murein D,D-endopeptidase (murein3px4p) (periplasm) | H2O + Two disacharide linked murein units, tripeptide crosslinked tetrapeptide (A2pm->D-ala) (middle of chain) -> Two linked disacharide tetrapeptide and tripeptide murein units (uncrosslinked, middle of chain) | periplasm | - | - | -
MLTGY2pp: Murein lytic transglycosylase (murein4p3p) (periplasm) | Two linked disacharide tetrapeptide and tripeptide murein units (uncrosslinked, middle of chain) -> N-Acetyl-D-glucosamine(anhydrous)N-Acetylmuramyl-tetrapeptide + N-Acetyl-D-glucosamine(anhydrous)N-Acetylmuramyl-tripeptide | periplasm | - | - | -
AGM3PApp: N-Acetyl-D-glucosamine(anhydrous)N-Acetylmuramyl-tripeptide amidase (periplasm) | N-Acetyl-D-glucosamine(anhydrous)N-Acetylmuramyl-tripeptide + H2O -> L-alanine-D-glutamate-meso-2,6-diaminoheptanedioate + N-Acetyl-D-glucosamine(anhydrous)N-Acetylmuramic acid | periplasm | - | - | -
AGM4PApp: N-Acetyl-D-glucosamine(anhydrous)N-Acetylmuramyl-tetrapeptide amidase (periplasm) | N-Acetyl-D-glucosamine(anhydrous)N-Acetylmuramyl-tetrapeptide + H2O -> L-alanine-D-glutamate-meso-2,6-diaminoheptanedioate-D-alanine + N-Acetyl-D-glucosamine(anhydrous)N-Acetylmuramic acid | periplasm | - | - | -
4PCPpp: Tetrapeptide L,D-carboxypeptidase (periplasm) | L-alanine-D-glutamate-meso-2,6-diaminoheptanedioate-D-alanine + H2O -> L-alanine-D-glutamate-meso-2,6-diaminoheptanedioate + ala-D | periplasm | - | - | -
4PEPTabcpp: Tetrapeptide (LalaDgluMdapDala) transport via ABC system (periplasm) | ATP C10H12N5O13P3 [cytosol] + H2O [cytosol] + L-alanine-D-glutamate-meso-2,6-diaminoheptanedioate-D-alanine [periplasm] -> ADP C10H12N5O10P2 [cytosol] + L-alanine-D-glutamate-meso-2,6-diaminoheptanedioate-D-alanine [cytosol] + H+ [cytosol] + Phosphate [cytosol] | several | - | - | -
UM4PL: UDP-N-acetylmuramate:L-alanyl-gamma-D-glutamyl-meso-diaminopimelate-D-alanine ligase | L-alanine-D-glutamate-meso-2,6-diaminoheptanedioate-D-alanine + ATP C10H12N5O13P3 + UDP-N-acetylmuramate -> ADP C10H12N5O10P2 + H+ + Phosphate + UDP-N-acetylmuramoyl-L-alanyl-D-gamma-glutamyl-meso-2,6-diaminopimelate-D-alanine | cytosol | - | - | -
UM4PCP: UDP-N-acetylmuramoyl-L-alanyl-D-gamma-glutamyl-meso-2,6-diaminopimelate-D-alanine L,D-carboxypeptidase | H2O + UDP-N-acetylmuramoyl-L-alanyl-D-gamma-glutamyl-meso-2,6-diaminopimelate-D-alanine -> UDP-N-acetylmuramoyl-L-alanyl-D-gamma-glutamyl-meso-2,6-diaminopimelate + ala-D | cytosol | - | - | -
AGM4PCPpp: N-Acetyl-D-glucosamine(anhydrous)N-Acetylmuramyl-tetrapeptide L,D-carboxypeptidase (periplasmic) | N-Acetyl-D-glucosamine(anhydrous)N-Acetylmuramyl-tetrapeptide + H2O -> N-Acetyl-D-glucosamine(anhydrous)N-Acetylmuramyl-tripeptide + ala-D | periplasm | - | - | -
AGM4Pt2pp: GlcNAc-anhMurNAc tetrapeptide transport in via proton symport (periplasm) | N-Acetyl-D-glucosamine(anhydrous)N-Acetylmuramyl-tetrapeptide [periplasm] + H+ [periplasm] -> H+ [cytosol] + N-Acetyl-D-glucosamine(anhydrous)N-Acetylmuramyl-tetrapeptide [cytosol] | several | - | - | -
AGM4PA: N-Acetyl-D-glucosamine(anhydrous)N-Acetylmuramyl-tetrapeptide amidase | N-Acetyl-D-glucosamine(anhydrous)N-Acetylmuramyl-tetrapeptide + H2O -> L-alanine-D-glutamate-meso-2,6-diaminoheptanedioate-D-alanine + N-Acetyl-D-glucosamine(anhydrous)N-Acetylmuramic acid | cytosol | - | - | -
AGMH: N-Acetyl-D-glucosamine(anhydrous)N-Acetylmuramyl beta -1,4-N-acetylglucosaminidase | N-Acetyl-D-glucosamine(anhydrous)N-Acetylmuramic acid + H2O -> N-Acetyl-D-glucosamine + 1,6-anhydrous-N-Acetylmuramate | cytosol | - | - | -
ANHMK: 1,6-anhydrous-N-Acetylmuramate kinase | 1,6-anhydrous-N-Acetylmuramate + ATP C10H12N5O13P3 + H2O -> ADP C10H12N5O10P2 + H+ + N-acetylmuramate 6-phosphate | cytosol | - | - | -
AGM4PCP: N-Acetyl-D-glucosamine(anhydrous)N-Acetylmuramyl-tetrapeptide L,D-carboxypeptidase | N-Acetyl-D-glucosamine(anhydrous)N-Acetylmuramyl-tetrapeptide + H2O -> N-Acetyl-D-glucosamine(anhydrous)N-Acetylmuramyl-tripeptide + ala-D | cytosol | - | - | -
AGM3PH: N-Acetyl-D-glucosamine(anhydrous)N-Acetylmuramyl-tripeptide beta -1,4-N-acetylglucosaminidase | N-Acetyl-D-glucosamine(anhydrous)N-Acetylmuramyl-tripeptide + H2O -> 1,6-anhydrous-N-Acetylmuramyl-tripeptide + N-Acetyl-D-glucosamine | cytosol | - | - | -
AGM4PH: N-Acetyl-D-glucosamine(anhydrous)N-Acetylmuramyl-tetrapeptide beta -1,4-N-acetylglucosaminidase | N-Acetyl-D-glucosamine(anhydrous)N-Acetylmuramyl-tetrapeptide + H2O -> N-Acetyl-D-glucosamine + 1,6-anhydrous-N-Acetylmuramyl-tetrapeptide | cytosol | - | - | -
AM4PA: Anhydrous-N-Acetylmuramyl-tetrapeptide amidase | 1,6-anhydrous-N-Acetylmuramyl-tetrapeptide + H2O -> L-alanine-D-glutamate-meso-2,6-diaminoheptanedioate-D-alanine + 1,6-anhydrous-N-Acetylmuramate | cytosol | - | - | -
AM4PCP: Anhydrous-N-Acetylmuramyl-tetrapeptide L,D-carboxypeptidase | 1,6-anhydrous-N-Acetylmuramyl-tetrapeptide + H2O -> 1,6-anhydrous-N-Acetylmuramyl-tripeptide + ala-D | cytosol | - | - | -
MDDEP3pp: Murein D,D-endopeptidase (murein5px4p) (periplasm) | H2O + Two disacharide linked murein units, pentapeptide crosslinked tetrapeptide (A2pm->D-ala) (middle of chain) -> Two linked disacharide pentapeptide and tetrapeptide murein units (uncrosslinked, middle of chain) | periplasm | - | - | -
MLDEP1pp: Murein L,D-endopeptidase (murein3px3p) (periplasm) | H2O + Two disacharide linked murein units, tripeptide crosslinked tripeptide (A2pm->A2pm) (middle of chain) -> Two linked disacharide tripeptide murein units (uncrosslinked, middle of chain) | periplasm | - | - | -
MLTGY3pp: Murein lytic transglycosylase (murein3p3p) (periplasm) | Two linked disacharide tripeptide murein units (uncrosslinked, middle of chain) -> 2 N-Acetyl-D-glucosamine(anhydrous)N-Acetylmuramyl-tripeptide | periplasm | - | - | -
MLDEP2pp: Murein L,D-endopeptidase (murein5px3p) (periplasm) | H2O + Two disacharide linked murein units, pentapeptide corsslinked tripeptide (A2pm->A2pm) (middle of chain) -> Two linked disacharide pentapeptide and tripeptide murein units (uncrosslinked, middle of chain) | periplasm | - | - | -
MLTGY4pp: Murein lytic transglycosylase (murein4px4p4p) (periplasm) | Three disacharide linked murein units (tetrapeptide crosslinked tetrapeptide (A2pm->D-ala), one uncrosslinked tetrapaptide) (middle of chain) -> N-Acetyl-D-glucosamine(anhydrous)N-Acetylmuramyl-tetrapeptide + Two disacharide linked murein units, tetrapeptide corsslinked tetrapeptide (A2pm->D-ala) (middle of chain) | periplasm | - | - | -
MDDEP1pp: Murein D,D-endopeptidase (murein4px4p) (periplasm) | H2O + Two disacharide linked murein units, tetrapeptide corsslinked tetrapeptide (A2pm->D-ala) (middle of chain) -> Two linked disacharide tetrapeptide murein units (uncrosslinked, middle of chain) | periplasm | - | - | -
MLTGY1pp: Murein lytic transglycosylase (murein4p4p) (periplasm) | Two linked disacharide tetrapeptide murein units (uncrosslinked, middle of chain) -> 2 N-Acetyl-D-glucosamine(anhydrous)N-Acetylmuramyl-tetrapeptide | periplasm | - | - | -
UM3PL: UDP-N-acetylmuramate:L-alanyl-gamma-D-glutamyl-meso-diaminopimelate ligase | L-alanine-D-glutamate-meso-2,6-diaminoheptanedioate + ATP C10H12N5O13P3 + UDP-N-acetylmuramate -> ADP C10H12N5O10P2 + H+ + UDP-N-acetylmuramoyl-L-alanyl-D-gamma-glutamyl-meso-2,6-diaminopimelate + Phosphate | cytosol | - | - | -